One subsystem of model_Cauris2020 (icakin/Candidas), a genome-scale metabolic model of an organism or community that the file does not name: 179 reactions and 160 genes (part 2 of 2).

87. H2O + Acetyl-CoA + Oxaloacetate => CoA + Citrate, EC 2.3.3.3, 2.3.3.1
   C00024_Acetyl-CoA + C00036_Oxaloacetate + C00001 → C00158_Citrate + C00010_CoA  (cytoplasmic)

88. Citrate <=> H2O + cis-Aconitate, EC 4.2.1.3
   C00158_Citrate ⇌ C00417_cis-Aconitate + C00001  (cytoplasmic)
   Genes: CJI97_002364

89. Homoisocitrate <=> (Z)-But-1-ene-1,2,4-tricarboxylate + H2O, EC 4.2.1.114, 4.2.1.36
   C05662_Homoisocitrate ⇌ C04002_(Z)-But-1-ene-1,2,4-tricarboxylate + C00001  (cytoplasmic)
   Genes: CJI97_004998

90. Protoanemonin + H2O <=> cis-Acetylacrylate, EC 3.1.1.45
   C07090_Protoanemonin + C00001 ⇌ C07091_cis-Acetylacrylate  (cytoplasmic)
   Genes: CJI97_001871

91. O-Phospho-L-serine + H2O => L-Serine + Orthophosphate, EC 3.1.3.3
   C01005_O-Phospho-L-serine + C00001 → C00065_L-Serine + C00009_Orthophosphate  (cytoplasmic)
   Genes: CJI97_002643 or CJI97_003156

92. L-Serine + 5,6,7,8-Tetrahydromethanopterin <=> 5,10-Methylenetetrahydromethanopterin + Glycine + H2O, EC 2.1.2.1
   C01217_5,6,7,8-Tetrahydromethanopterin + C00065_L-Serine ⇌ C04377_5,10-Methylenetetrahydromethanopterin + C00037_Glycine + C00001  (cytoplasmic)
   Genes: CJI97_005307 or CJI97_003863

93. 2,6-Dihydroxypseudooxynicotine <=> 2,6-Dihydroxy-N-methylmyosmine + H2O
   C15986_2,6-Dihydroxypseudooxynicotine ⇌ C16151_2,6-Dihydroxy-N-methylmyosmine + C00001  (cytoplasmic)

94. L-Aspartate 4-semialdehyde + Pyruvate <=> (2S,4S)-4-Hydroxy-2,3,4,5-tetrahydrodipicolinate + H2O, EC 4.3.3.7
   C00441_L-Aspartate 4-semialdehyde + C00022_Pyruvate ⇌ C20258_(2S,4S)-4-Hydroxy-2,3,4,5-tetrahydrodipicolinate + C00001  (cytoplasmic)
   Genes: CJI97_001769

95. Acetaldehyde + NAD+ + H2O => Acetate + NADH + H+, EC 1.2.1.3
   C00084_Acetaldehyde + C00003_NAD+ + C00001 → C00004_NADH + C00080_H+ + C00033_Acetate  (cytoplasmic)
   Genes: CJI97_001776 or CJI97_002791 or CJI97_001455 or CJI97_003239 or CJI97_003161 or CJI97_004793 or CJI97_002153

96. D-Glucono-1,5-lactone 6-phosphate + H2O => 6-Phospho-D-gluconate, EC 3.1.1.31
   C01236_D-Glucono-1,5-lactone 6-phosphate + C00001 → C00345_6-Phospho-D-gluconate  (cytoplasmic)
   Genes: CJI97_005218 or CJI97_003881

97. 6-Phospho-D-gluconate + NADP+ => D-Ribulose 5-phosphate + CO2 + NADPH + H+, EC 1.1.1.44, 1.1.1.351
   C00006_NADP+ + C00345_6-Phospho-D-gluconate → C00005_NADPH + C00080_H+ + C00199_D-Ribulose 5-phosphate + C00011  (cytoplasmic)
   Genes: CJI97_001894

98. Urea <=> Cyanamide + H2O, EC 4.2.1.69
   C00086_Urea ⇌ C01566_Cyanamide + C00001  (cytoplasmic)
   Genes: CJI97_004711

99. L-Rhamnono-1,4-lactone + H2O <=> L-Rhamnonate, EC 3.1.1.65
   C02991_L-Rhamnono-1,4-lactone + C00001 ⇌ C01934_L-Rhamnonate  (cytoplasmic)
   Genes: CJI97_002172

100. L-Rhamnonate <=> 2-Dehydro-3-deoxy-L-rhamnonate + H2O, EC 1.14.14.81
   C01934_L-Rhamnonate ⇌ C03979_2-Dehydro-3-deoxy-L-rhamnonate + C00001  (cytoplasmic)

101. (S)-Malate <=> Fumarate + H2O, EC 4.2.1.2
   C00149_(S)-Malate ⇌ C00122_Fumarate + C00001  (cytoplasmic)
   Genes: CJI97_001399

102. Ethylene oxide + H2O <=> Ethylene glycol, EC 3.3.2.10
   C06548_Ethylene oxide + C00001 ⇌ C01380_Ethylene glycol  (cytoplasmic)
   Genes: CJI97_000604

103. 2,5-Dichloro-carboxymethylenebut-2-en-4-olide + H2O <=> 2,5-Dichloro-4-oxohex-2-enedioate, EC 3.1.1.45
   C12834_2,5-Dichloro-carboxymethylenebut-2-en-4-olide + C00001 ⇌ C12835_2,5-Dichloro-4-oxohex-2-enedioate  (cytoplasmic)
   Genes: CJI97_001871

104. 4-Nitrophenyl phosphate + H2O => 4-Nitrophenol + Orthophosphate, EC 3.1.3.1, 3.1.3.2, 3.1.3.41
   C03360_4-Nitrophenyl phosphate + C00001 → C00870_4-Nitrophenol + C00009_Orthophosphate  (cytoplasmic)
   Genes: CJI97_004480 or CJI97_003614 or CJI97_001115 or CJI97_004293 or CJI97_003691 or CJI97_004676

105. 5,10-Methylenetetrahydrofolate + Glycine + H2O <=> Tetrahydrofolate + L-Serine, EC 2.1.2.1
   C00037_Glycine + C00143_5,10-Methylenetetrahydrofolate + C00001 ⇌ C00101_Tetrahydrofolate + C00065_L-Serine  (cytoplasmic)
   Genes: CJI97_005307 or CJI97_003863

106. Acrylic acid + Ammonia => Acrylamide + H2O, EC 3.5.1.4
   C01659_Acrylamide + C00001 → C00511_Acrylic acid + C00014_Ammonia  (cytoplasmic)
   Genes: CJI97_005146 or CJI97_004562 or CJI97_004570 or CJI97_001311

107. Succinate semialdehyde + NAD+ + H2O => Succinate + NADH + H+, EC 1.2.1.24, 1.2.1.16
   C00232_Succinate semialdehyde + C00003_NAD+ + C00001 → C00004_NADH + C00042_Succinate + C00080_H+  (cytoplasmic)
   Genes: CJI97_004793 or CJI97_002791

108. 3-Chloro-2-methyldienelactone + H2O <=> 3-Chloro-2-methylmaleylacetate, EC 3.1.1.45
   C18309_3-Chloro-2-methyldienelactone + C00001 ⇌ C18310_3-Chloro-2-methylmaleylacetate  (cytoplasmic)
   Genes: CJI97_001871

109. 4 Porphobilinogen + H2O => Hydroxymethylbilane + 4 Ammonia, EC 2.5.1.61
   4 C00931_Porphobilinogen + C00001 → 4 C00014_Ammonia + C01024_Hydroxymethylbilane  (cytoplasmic)
   Genes: CJI97_003812

110. Benzamide + H2O => Benzoate + Ammonia, EC 3.5.1.4
   C09815_Benzamide + C00001 → C00014_Ammonia + C00180_Benzoate  (cytoplasmic)
   Genes: CJI97_004562 or CJI97_001311 or CJI97_005146 or CJI97_004570

111. 2-Chloro-5-methyl-cis-dienelactone + H2O <=> 2-Chloro-5-methylmaleylacetate, EC 3.1.1.45
   C18304_2-Chloro-5-methyl-cis-dienelactone + C00001 ⇌ C18305_2-Chloro-5-methylmaleylacetate  (cytoplasmic)
   Genes: CJI97_001871

112. cis-2-Chloro-4-carboxymethylenebut-2-en-1,4-olide + H2O <=> 2-Chloromaleylacetate, EC 3.1.1.45
   C04706_cis-2-Chloro-4-carboxymethylenebut-2-en-1,4-olide + C00001 ⇌ C06329_2-Chloromaleylacetate  (cytoplasmic)
   Genes: CJI97_001871

113. (R)-2-Hydroxybutane-1,2,4-tricarboxylate <=> (Z)-But-1-ene-1,2,4-tricarboxylate + H2O, EC 4.2.1.114
   C01251_(R)-2-Hydroxybutane-1,2,4-tricarboxylate ⇌ C04002_(Z)-But-1-ene-1,2,4-tricarboxylate + C00001  (cytoplasmic)

114. Sedoheptulose 1,7-bisphosphate + H2O => Sedoheptulose 7-phosphate + Orthophosphate, EC 3.1.3.11
   C00447_Sedoheptulose 1,7-bisphosphate + C00001 → C05382_Sedoheptulose 7-phosphate + C00009_Orthophosphate  (cytoplasmic)
   Genes: CJI97_005247

115. Allantoate + H2O <=> (S)-Ureidoglycolate + Urea, EC 3.5.3.4
   C00499_Allantoate + C00001 ⇌ C00086_Urea + C00603_(S)-Ureidoglycolate  (cytoplasmic)
   Genes: CJI97_001289

116. 2,3,5-Trichlorodienelactone + H2O <=> 2,3,5-Trichloromaleylacetate, EC 3.1.1.45
   C18242_2,3,5-Trichlorodienelactone + C00001 ⇌ C18243_2,3,5-Trichloromaleylacetate  (cytoplasmic)
   Genes: CJI97_001871

117. Isocitrate <=> H2O + cis-Aconitate, EC 2.7.1.53
   C00311_Isocitrate ⇌ C00417_cis-Aconitate + C00001  (cytoplasmic)

118. Allantoate + H2O => (S)-Ureidoglycine + Ammonia + CO2, EC 3.5.3.9
   C00499_Allantoate + C00001 → C00014_Ammonia + C02091_(S)-Ureidoglycine + C00011  (cytoplasmic)
   Genes: CJI97_002121

119. (S)-Allantoin + H2O <=> Allantoate, EC 3.5.2.5
   C02350_(S)-Allantoin + C00001 ⇌ C00499_Allantoate  (cytoplasmic)
   Genes: CJI97_005112

120. ATP + L-Aspartate => ADP + 4-Phospho-L-aspartate, EC 2.7.2.4
   C00049_L-Aspartate + C00002_ATP → C00008_ADP + C03082_4-Phospho-L-aspartate  (cytoplasmic)
   Genes: CJI97_003292 or CJI97_000061

121. ATP + alpha-D-Glucose => ADP + alpha-D-Glucose 6-phosphate, EC 2.7.1.2, 2.7.1.1
   C00267_alpha-D-Glucose + C00002_ATP → C00008_ADP + C00668_alpha-D-Glucose 6-phosphate  (cytoplasmic)
   Genes: CJI97_005308 or CJI97_002111 or CJI97_003909

122. alpha-D-Glucose 6-phosphate <=> beta-D-Glucose 6-phosphate, EC 5.3.1.9, 5.1.3.15
   C00668_alpha-D-Glucose 6-phosphate ⇌ C01172_beta-D-Glucose 6-phosphate  (cytoplasmic)
   Genes: CJI97_000809 or CJI97_005398

123. NADP+ + beta-D-Glucose 6-phosphate => NADPH + H+ + D-Glucono-1,5-lactone 6-phosphate, EC 1.1.1.363
   C01172_beta-D-Glucose 6-phosphate + C00006_NADP+ → C00005_NADPH + C01236_D-Glucono-1,5-lactone 6-phosphate + C00080_H+  (cytoplasmic)

124. D-Glucose 1-phosphate <=> alpha-D-Glucose 6-phosphate, EC 5.4.2.2, 5.4.2.5
   C00103_D-Glucose 1-phosphate ⇌ C00668_alpha-D-Glucose 6-phosphate  (cytoplasmic)
   Genes: CJI97_003646 or CJI97_002020

125. 4-Aminobutanoate + Pyruvate <=> Succinate semialdehyde + L-Alanine, EC 2.6.1.96
   C00334_4-Aminobutanoate + C00022_Pyruvate ⇌ C00232_Succinate semialdehyde + C00041_L-Alanine  (cytoplasmic)
   Genes: CJI97_001009

126. 4-Aminobutanoate + 2-Oxoglutarate <=> Succinate semialdehyde + L-Glutamate, EC 2.6.1.19
   C00026_2-Oxoglutarate + C00334_4-Aminobutanoate ⇌ C00232_Succinate semialdehyde + C00025_L-Glutamate  (cytoplasmic)
   Genes: CJI97_000881 or CJI97_003526

127. O-Phospho-L-serine + 2-Oxoglutarate <=> 3-Phosphonooxypyruvate + L-Glutamate, EC 2.6.1.52
   C01005_O-Phospho-L-serine + C00026_2-Oxoglutarate ⇌ C03232_3-Phosphonooxypyruvate + C00025_L-Glutamate  (cytoplasmic)
   Genes: CJI97_003176

128. L-Glutamate => 4-Aminobutanoate + CO2, EC 4.1.1.15
   C00025_L-Glutamate → C00334_4-Aminobutanoate + C00011  (cytoplasmic)
   Genes: CJI97_001592 or CJI97_001719 or CJI97_002919

129. L-Aspartate + 2-Oxoglutarate <=> Oxaloacetate + L-Glutamate, EC 2.6.1.1
   C00049_L-Aspartate + C00026_2-Oxoglutarate ⇌ C00036_Oxaloacetate + C00025_L-Glutamate  (cytoplasmic)
   Genes: CJI97_002021 or CJI97_000767 or CJI97_002735 or CJI97_000460

130. 4-Carboxy-4-hydroxy-2-oxoadipate <=> Oxaloacetate + Pyruvate, EC 1.8.1.3
   C04115_4-Carboxy-4-hydroxy-2-oxoadipate ⇌ C00036_Oxaloacetate + C00022_Pyruvate  (cytoplasmic)

131. L-Threonine => Glycine + Acetaldehyde, EC 4.1.2.48, 4.1.2.5
   C00188_L-Threonine → C00037_Glycine + C00084_Acetaldehyde  (cytoplasmic)
   Genes: CJI97_004678 or CJI97_002152

132. O-Acetyl-L-serine + Hydrogen sulfide => L-Cysteine + Acetate, EC 2.5.1.65, 2.5.1.47
   C00283_Hydrogen sulfide + C00979_O-Acetyl-L-serine → C00097_L-Cysteine + C00033_Acetate  (cytoplasmic)
   Genes: CJI97_004588 or CJI97_005511 or CJI97_003587 or CJI97_004834

133. Oxalosuccinate => 2-Oxoglutarate + CO2, EC 1.1.1.42
   C05379_Oxalosuccinate → C00026_2-Oxoglutarate + C00011  (cytoplasmic)
   Genes: CJI97_000999 or CJI97_003252

134. Formate + NAD+ => H+ + CO2 + NADH, EC 1.17.1.9
   C00058_Formate + C00003_NAD+ → C00004_NADH + C00080_H+ + C00011  (cytoplasmic)
   Genes: CJI97_002740

135. 2,4,5-Trichloro-2,5-cyclohexadiene-1-ol <=> 2,5-Dichlorophenol + Hydrochloric acid
   C06598_2,4,5-Trichloro-2,5-cyclohexadiene-1-ol ⇌ C06602_2,5-Dichlorophenol + C01327_Hydrochloric acid  (cytoplasmic)

136. 2-Chloro-2,5-dihydro-5-oxofuran-2-acetate <=> cis-4-Carboxymethylenebut-2-en-4-olide + Hydrochloric acid
   C04522_2-Chloro-2,5-dihydro-5-oxofuran-2-acetate ⇌ C04431_cis-4-Carboxymethylenebut-2-en-4-olide + C01327_Hydrochloric acid  (cytoplasmic)

137. 1,2,4-Trichlorobenzene + Hydrochloric acid <=> 1,3,4,6-Tetrachloro-1,4-cyclohexadiene
   C06594_1,2,4-Trichlorobenzene + C01327_Hydrochloric acid ⇌ C06597_1,3,4,6-Tetrachloro-1,4-cyclohexadiene  (cytoplasmic)

138. Isocitrate <=> H2O + cis-Aconitate
   C00311_Isocitrate ⇌ C00001 + C00417_cis-Aconitate  (peroxisome)

139. H2O + Acetyl-CoA + Oxaloacetate => CoA + Citrate, EC 2.3.3.3, 2.3.3.1
   C00036_Oxaloacetate + C00001 + C00024_Acetyl-CoA → C00010_CoA + C00158_Citrate  (peroxisome)

140. Citrate <=> H2O + cis-Aconitate, EC 4.2.1.3
   C00158_Citrate ⇌ C00001 + C00417_cis-Aconitate  (peroxisome)
   Genes: CJI97_002364

141. H2O + Acetyl-CoA + Glyoxylate => CoA + (S)-Malate, EC 2.3.3.9
   C00048_Glyoxylate + C00001 + C00024_Acetyl-CoA → C00149_(S)-Malate + C00010_CoA  (peroxisome)
   Genes: CJI97_002993

142. NAD+ + (S)-Malate <=> NADH + Oxaloacetate + H+, EC 1.1.1.37
   C00003_NAD+ + C00149_(S)-Malate ⇌ C00036_Oxaloacetate + C00004_NADH + C00080_H+  (peroxisome)
   Genes: CJI97_003540 or CJI97_000765 or CJI97_000695

143. Glyoxylate + NADPH + H+ => Glycolate + NADP+, EC 1.1.1.79
   C00048_Glyoxylate + C00005_NADPH + C00080_H+ → C00006_NADP+ + C00160_Glycolate  (peroxisome)
   Genes: CJI97_005267

144. Ethanol + NAD+ <=> Acetaldehyde + NADH + H+, EC 1.1.1.1
   C00469_Ethanol + C00003_NAD+ ⇌ C00080_H+ + C00084_Acetaldehyde + C00004_NADH  (mitochondria)
   Genes: CJI97_001539 or CJI97_001435 or CJI97_002824 or CJI97_004852 or CJI97_004394 or CJI97_003636 or CJI97_003687

145. NAD+ + (S)-Malate <=> NADH + Oxaloacetate + H+, EC 1.1.1.37
   C00149_(S)-Malate + C00003_NAD+ ⇌ C00080_H+ + C00036_Oxaloacetate + C00004_NADH  (mitochondria)
   Genes: CJI97_003540 or CJI97_000765 or CJI97_000695

146. Phenylacetaldehyde + NAD+ + H2O <=> Phenylacetic acid + NADH + H+, EC 1.2.1.5
   C00601_Phenylacetaldehyde + C00001 + C00003_NAD+ ⇌ C07086_Phenylacetic acid + C00080_H+ + C00004_NADH  (mitochondria)
   Genes: CJI97_003276 or CJI97_001327

147. 5-Methyltetrahydrofolate + NAD+ <=> 5,10-Methylenetetrahydrofolate + NADH + H+, EC 1.5.1.20
   C00440_5-Methyltetrahydrofolate + C00003_NAD+ ⇌ C00080_H+ + C00143_5,10-Methylenetetrahydrofolate + C00004_NADH  (mitochondria)
   Genes: CJI97_000409 or CJI97_003816

148. ATP + Pyruvate + H+ + HCO3- <=> Orthophosphate + ADP + Oxaloacetate, EC 6.4.1.1
   C00002_ATP + C00080_H+ + C00288_HCO3- + C00022_Pyruvate ⇌ C00008_ADP + C00009_Orthophosphate + C00036_Oxaloacetate  (mitochondria)

149. ATP + Succinate + CoA <=> ADP + Orthophosphate + Succinyl-CoA, EC 6.2.1.5
   C00002_ATP + C00010_CoA + C00042_Succinate ⇌ C00008_ADP + C00091_Succinyl-CoA + C00009_Orthophosphate  (mitochondria)
   Genes: CJI97_005212 or CJI97_000652

150. H2O + Acetyl-CoA + Oxaloacetate => CoA + Citrate, EC 2.3.3.16, 2.3.3.3, 2.3.3.1
   C00001 + C00036_Oxaloacetate + C00024_Acetyl-CoA → C00158_Citrate + C00010_CoA  (mitochondria)
   Genes: CJI97_002705

151. Pyruvate + CoA + NAD+ => Acetyl-CoA + CO2 + NADH + H+, EC 1.2.4.1, 2.3.1.12, 1.8.1.4
   C00003_NAD+ + C00010_CoA + C00022_Pyruvate → C00011 + C00080_H+ + C00004_NADH + C00024_Acetyl-CoA  (mitochondria)
   Genes: CJI97_004715 or CJI97_000995 or CJI97_000469 or CJI97_005290 or CJI97_003857

152. Isocitrate + NADP+ <=> 2-Oxoglutarate + CO2 + NADPH + H+, EC 1.1.1.42
   C00311_Isocitrate + C00006_NADP+ ⇌ C00005_NADPH + C00011 + C00080_H+ + C00026_2-Oxoglutarate  (mitochondria)
   Genes: CJI97_003252 or CJI97_000999

153. 5,10-Methylenetetrahydrofolate + NADP+ <=> 5,10-Methenyltetrahydrofolate + NADPH, EC 1.5.1.5
   C00006_NADP+ + C00143_5,10-Methylenetetrahydrofolate ⇌ C00005_NADPH + C00445_5,10-Methenyltetrahydrofolate  (mitochondria)

154. Isocitrate + NADP+ <=> Oxalosuccinate + NADPH + H+, EC 1.1.1.42
   C00311_Isocitrate + C00006_NADP+ ⇌ C00005_NADPH + C00080_H+ + C05379_Oxalosuccinate  (mitochondria)
   Genes: CJI97_000999 or CJI97_003252

155. Acetaldehyde + NADP+ + H2O <=> Acetate + NADPH + H+, EC 1.2.1.5
   C00001 + C00084_Acetaldehyde + C00006_NADP+ ⇌ C00005_NADPH + C00033_Acetate + C00080_H+  (mitochondria)
   Genes: CJI97_003276 or CJI97_001327

156. Phenylacetaldehyde + NADP+ + H2O <=> Phenylacetic acid + NADPH + H+, EC 1.2.1.5
   C00601_Phenylacetaldehyde + C00001 + C00006_NADP+ ⇌ C07086_Phenylacetic acid + C00005_NADPH + C00080_H+  (mitochondria)
   Genes: CJI97_003276 or CJI97_001327

157. Phenylacetic acid + [Reduced NADPH---hemoprotein reductase] + Oxygen <=> 2-Hydroxyphenylacetate + [Oxidized NADPH---hemoprotein reductase] + H2O, EC 1.14.14.54
   C07086_Phenylacetic acid + C03024_[Reduced NADPH---hemoprotein reductase] + C00007_Oxygen + 2 C00080_H+ ⇌ C00001 + C03161_[Oxidized NADPH---hemoprotein reductase] + C05852_2-Hydroxyphenylacetate  (mitochondria)
   Genes: CJI97_001232

158. Acetaldehyde + NAD+ + H2O => Acetate + NADH + H+, EC 1.2.1.5, 1.2.1.3
   C00001 + C00003_NAD+ + C00084_Acetaldehyde → C00033_Acetate + C00080_H+ + C00004_NADH  (mitochondria)
   Genes: CJI97_004793 or CJI97_002153 or CJI97_003161 or CJI97_003239 or CJI97_001455 or CJI97_003276 or CJI97_001776 or CJI97_002791 or CJI97_001327

159. ATP + Acetyl-CoA + H+ + HCO3- => Orthophosphate + ADP + Malonyl-CoA, EC 6.4.1.2
   C00002_ATP + C00080_H+ + C00288_HCO3- + C00024_Acetyl-CoA → C00008_ADP + C00083_Malonyl-CoA + C00009_Orthophosphate  (mitochondria)
   Genes: CJI97_005284 or CJI97_002001 or CJI97_001038

160. 5,10-Methenyltetrahydrofolate + H2O <=> 10-Formyltetrahydrofolate + H+, EC 3.5.4.9
   C00001 + C00445_5,10-Methenyltetrahydrofolate ⇌ C00080_H+ + C00234_10-Formyltetrahydrofolate  (mitochondria)

161. Citrate <=> H2O + cis-Aconitate, EC 4.2.1.3
   C00158_Citrate ⇌ C00001 + C00417_cis-Aconitate  (mitochondria)
   Genes: CJI97_002364

162. 5,10-Methylenetetrahydrofolate + Glycine + H2O <=> Tetrahydrofolate + L-Serine, EC 2.1.2.1
   C00037_Glycine + C00001 + C00143_5,10-Methylenetetrahydrofolate ⇌ C00065_L-Serine + C00101_Tetrahydrofolate  (mitochondria)
   Genes: CJI97_005307 or CJI97_003863

163. Isocitrate <=> H2O + cis-Aconitate, EC 2.7.1.53
   C00311_Isocitrate ⇌ C00001 + C00417_cis-Aconitate  (mitochondria)

164. Oxalosuccinate => 2-Oxoglutarate + CO2, EC 1.1.1.42
   C05379_Oxalosuccinate → C00011 + C00026_2-Oxoglutarate  (mitochondria)
   Genes: CJI97_000999 or CJI97_003252

165. L-Alanine + 2-Oxoglutarate <=> Pyruvate + L-Glutamate, EC 2.6.1.2
   C00041_L-Alanine + C00026_2-Oxoglutarate ⇌ C00025_L-Glutamate + C00022_Pyruvate  (mitochondria)
   Genes: CJI97_002375

166. L-Aspartate + 2-Oxoglutarate <=> Oxaloacetate + L-Glutamate, EC 2.6.1.1
   C00049_L-Aspartate + C00026_2-Oxoglutarate ⇌ C00025_L-Glutamate + C00036_Oxaloacetate  (mitochondria)
   Genes: CJI97_002735 or CJI97_000767 or CJI97_002021 or CJI97_000460

167. 2-Oxoglutarate + CoA + NAD+ => Succinyl-CoA + CO2 + NADH + H+, EC 1.2.4.2, 1.8.1.4
   C00003_NAD+ + C00010_CoA + C00026_2-Oxoglutarate → C00011 + C00091_Succinyl-CoA + C00080_H+ + C00004_NADH  (mitochondria)
   Genes: CJI97_001908 or CJI97_000995

168. FADH2 + Crotonoyl-CoA => Butanoyl-CoA + FAD, EC 1.3.8.1, 1.3.8.7, 1.3.3.6
   C00877_Crotonoyl-CoA + C01352_FADH2 → C00136_Butanoyl-CoA + C00016_FAD  (cytoplasmic)
   Genes: CJI97_003701 or CJI97_002401 or CJI97_002402

169. 2-Phospho-D-glycerate <=> 3-Phospho-D-glycerate, EC 5.4.2.12, 5.4.2.11
   C00631_2-Phospho-D-glycerate ⇌ C00197_3-Phospho-D-glycerate  (cytoplasmic)
   Genes: CJI97_004438 or CJI97_003446

170. ATP + Glycerone => ADP + Glycerone phosphate, EC 2.7.1.29
   C00184_Glycerone + C00002_ATP → C00008_ADP + C00111_Glycerone phosphate  (mitochondria)
   Genes: CJI97_001236

171. Isocitrate + NAD+ => 2-Oxoglutarate + CO2 + NADH + H+, EC 1.1.1.41
   C00003_NAD+ + C00311_Isocitrate → C00011 + C00080_H+ + C00026_2-Oxoglutarate + C00004_NADH  (mitochondria)
   Genes: CJI97_000756 or CJI97_004289 or CJI97_002825

172. (S)-Malate + NAD+ => Pyruvate + CO2 + NADH + H+, EC 1.1.1.39
   C00003_NAD+ + C00149_(S)-Malate → C00004_NADH + C00022_Pyruvate + C00080_H+ + C00011  (cytoplasmic)

173. (S)-Malate + NAD+ => Pyruvate + CO2 + NADH + H+, EC 1.1.1.38
   C00149_(S)-Malate + C00003_NAD+ → C00011 + C00080_H+ + C00022_Pyruvate + C00004_NADH  (mitochondria)
   Genes: CJI97_005579

174. Isocitrate => Succinate + Glyoxylate, EC 4.1.3.1
   C00311_Isocitrate → C00042_Succinate + C00048_Glyoxylate  (peroxisome)
   Genes: CJI97_003449

175. Isocitrate + NAD+ => 2-Oxoglutarate + CO2 + NADH + H+, EC 1.1.1.286, 1.1.1.41
   C00003_NAD+ + C00311_Isocitrate → C00026_2-Oxoglutarate + C00004_NADH + C00080_H+ + C00011  (cytoplasmic)
   Genes: CJI97_004289 or CJI97_000756 or CJI97_002825

176. D-Allose 6-phosphate <=> D-Allulose 6-phosphate, EC 5.3.1.6
   C02962_D-Allose 6-phosphate ⇌ C18096_D-Allulose 6-phosphate  (cytoplasmic)
   Genes: CJI97_000188

177. 2 5-Aminolevulinate => Porphobilinogen + 2 H2O, EC 4.2.1.24
   2 C00430_5-Aminolevulinate → C00931_Porphobilinogen + 2 C00001  (cytoplasmic)
   Genes: CJI97_004435

178. 2 S-Adenosyl-L-methionine + Uroporphyrinogen III <=> 2 S-Adenosyl-L-homocysteine + Precorrin 2, EC 2.1.1.107
   C01051_Uroporphyrinogen III + 2 C00019_S-Adenosyl-L-methionine ⇌ C02463_Precorrin 2 + 2 C00021_S-Adenosyl-L-homocysteine  (cytoplasmic)
   Genes: CJI97_002076

179. Parapyruvate <=> 2 Pyruvate, EC 4.1.3.17
   C06033_Parapyruvate ⇌ 2 C00022_Pyruvate  (peroxisome)
   Genes: CJI97_003992

Subsystem: Microbial metabolism in diverse environments